Gut microbiome atlas model msp_0258: Lipopolysaccharide biosynthesis
Organism: Firmicutes bacterium CAG:102 (metagenomic species pangenome msp_0258)
4 reactions.
The model file names no subsystems; reactions are grouped by the subsystem or pathway that their identifiers have in BiGG, VMH, KEGG or MetaCyc, so a group may be only a fragment of its pathway.

1. CTP:3-deoxy-D-manno-octulosonate cytidylyltransferase, EC 2.7.7.38
   CTP + KDO -> PPi + CMP-KDO  (cytosol)

2. (R)-3-Hydroxytetradecanoly-[acyl-carrier-protein]:UDP-N-acetyl-, EC 2.3.1.129
   UDP-N-acetylglucosamine + HMA -> UDP-3-O-(beta-hydroxymyristoyl)-N-acetylglucosamine + ACP  (cytosol)

3. UDP-3-O-acetylglucosamine deacetylase, EC 3.5.1.-
   H2O + UDP-3-O-(beta-hydroxymyristoyl)-N-acetylglucosamine -> Acetate + UDP-3-O-(beta-hydroxymyristoyl)-D-glucosamine  (cytosol)

4. Endotoxin Synthesis (myristoyl transferase), EC 2.3.1.-
   Lauroyl-KDO2-lipid IV(A) + Myristoyl-ACP -> kdo2-lipid a + ACP  (cytosol)